Metabolic pathways - Syntrophus aciditrophicus (part 1 of 5)
KEGG pathway sat01100
Organism: Syntrophus aciditrophicus (Prokaryotes > Bacteria > Thermodesulfobacteriota > Syntrophus)
Projected from a reference pathway through KEGG orthologs, so not all of it need apply to this organism.
Class: Pathway map

Valine/isoleucine biosynthesis, pyruvate => valine / 2-oxobutanoate => isoleucine (module M00019, complete in this genome):
(1) Pyruvate <=> (S)-2-Acetolactate. (S)-2-Acetolactate + CO2 <=> 2 Pyruvate (R00226, EC 2.2.1.6). Catalysed by acetolactate synthase I/II/III large subunit: SYN_01711, SYN_01713, SYN_01965; acetolactate synthase I/III small subunit: SYN_01710, SYN_01712.
(2) (S)-2-Acetolactate <=> 3-Hydroxy-3-methyl-2-oxobutanoic acid (R05071, EC 1.1.1.86). Catalysed by ketol-acid reductoisomerase: SYN_01709.
(3) 3-Hydroxy-3-methyl-2-oxobutanoic acid => (R)-2,3-Dihydroxy-3-methylbutanoate. (R)-2,3-Dihydroxy-3-methylbutanoate + NADP+ <=> 3-Hydroxy-3-methyl-2-oxobutanoic acid + NADPH + H+ (R04440, EC 1.1.1.86). Catalysed by ketol-acid reductoisomerase: SYN_01709.
* Alternative to steps 2-3: (S)-2-Acetolactate => (R)-2,3-Dihydroxy-3-methylbutanoate. (R)-2,3-Dihydroxy-3-methylbutanoate + NADP+ <=> (S)-2-Acetolactate + NADPH + H+ (R04439, EC 1.1.1.86). Catalysed by ketol-acid reductoisomerase: SYN_01709.
(4) (R)-2,3-Dihydroxy-3-methylbutanoate <=> 3-Methyl-2-oxobutanoic acid. (R)-2,3-Dihydroxy-3-methylbutanoate <=> 3-Methyl-2-oxobutanoic acid + H2O (R04441, EC 4.2.1.9). Catalysed by dihydroxy-acid dehydratase: SYN_01708.
(5) 3-Methyl-2-oxobutanoic acid <=> L-Valine. L-Valine + 2-Oxoglutarate <=> 3-Methyl-2-oxobutanoic acid + L-Glutamate (R01214, EC 2.6.1.42). Catalysed by branched-chain amino acid aminotransferase: SYN_03154.
(6) New starting compound: 2-Oxobutanoate <=> (S)-2-Aceto-2-hydroxybutanoate. Pyruvate + 2-Oxobutanoate <=> (S)-2-Aceto-2-hydroxybutanoate + CO2 (R08648, EC 2.2.1.6). Catalysed by acetolactate synthase I/II/III large subunit: SYN_01711, SYN_01713, SYN_01965; acetolactate synthase I/III small subunit: SYN_01710, SYN_01712.
(7) (S)-2-Aceto-2-hydroxybutanoate <=> (R)-3-Hydroxy-3-methyl-2-oxopentanoate (R05069, EC 1.1.1.86). Catalysed by ketol-acid reductoisomerase: SYN_01709.
(8) (R)-3-Hydroxy-3-methyl-2-oxopentanoate => (R)-2,3-Dihydroxy-3-methylpentanoate. (R)-2,3-Dihydroxy-3-methylpentanoate + NADP+ <=> (R)-3-Hydroxy-3-methyl-2-oxopentanoate + NADPH + H+ (R05068, EC 1.1.1.86). Catalysed by ketol-acid reductoisomerase: SYN_01709.
(9) (R)-2,3-Dihydroxy-3-methylpentanoate <=> (S)-3-Methyl-2-oxopentanoic acid. (R)-2,3-Dihydroxy-3-methylpentanoate <=> (S)-3-Methyl-2-oxopentanoic acid + H2O (R05070, EC 4.2.1.9). Catalysed by dihydroxy-acid dehydratase: SYN_01708.
(10) (S)-3-Methyl-2-oxopentanoic acid <=> L-Isoleucine. L-Isoleucine + 2-Oxoglutarate <=> (S)-3-Methyl-2-oxopentanoic acid + L-Glutamate (R02199, EC 2.6.1.42). Catalysed by branched-chain amino acid aminotransferase: SYN_03154.

Glycolysis (Embden-Meyerhof pathway), glucose => pyruvate (module M00001, complete in this genome):
(1) alpha-D-Glucose <=> alpha-D-Glucose 6-phosphate. ATP + alpha-D-Glucose <=> ADP + alpha-D-Glucose 6-phosphate (R01786, EC 2.7.1.2). Catalysed by glucokinase: SYN_02951.
(2) alpha-D-Glucose 6-phosphate <=> D-Fructose 6-phosphate (R13199, EC 5.3.1.9). Catalysed by glucose-6-phosphate isomerase: SYN_02950.
(3) D-Fructose 6-phosphate <=> D-Fructose 1,6-bisphosphate. ATP + D-Fructose 6-phosphate <=> ADP + D-Fructose 1,6-bisphosphate (R00756, EC 2.7.1.11). Catalysed by 6-phosphofructokinase 1: SYN_00887, SYN_02953; ATP-dependent phosphofructokinase / diphosphate-dependent phosphofructokinase: SYN_00886.
(4) D-Fructose 1,6-bisphosphate <=> Glycerone phosphate + D-Glyceraldehyde 3-phosphate (R01068, EC 4.1.2.13). Catalysed by fructose 1,6-bisphosphate aldolase/phosphatase: SYN_02232; fructose-bisphosphate aldolase, class II: SYN_00557, SYN_02954.
(5) Glycerone phosphate <=> D-Glyceraldehyde 3-phosphate. D-Glyceraldehyde 3-phosphate <=> Glycerone phosphate (R01015, EC 5.3.1.1). Catalysed by triosephosphate isomerase (TIM): SYN_03790.
(6) D-Glyceraldehyde 3-phosphate <=> 3-Phospho-D-glyceroyl phosphate. D-Glyceraldehyde 3-phosphate + Orthophosphate + NAD+ <=> 3-Phospho-D-glyceroyl phosphate + NADH + H+ (R01061, EC 1.2.1.12). Catalysed by glyceraldehyde 3-phosphate dehydrogenase (phosphorylating): SYN_01810.
(7) 3-Phospho-D-glyceroyl phosphate <=> 3-Phospho-D-glycerate. ATP + 3-Phospho-D-glycerate <=> ADP + 3-Phospho-D-glyceroyl phosphate (R01512, EC 2.7.2.3). Catalysed by phosphoglycerate kinase: SYN_01396.
(8) 3-Phospho-D-glycerate <=> 2-Phospho-D-glycerate. 2-Phospho-D-glycerate <=> 3-Phospho-D-glycerate (R01518, EC 5.4.2.12). Catalysed by 2,3-bisphosphoglycerate-independent phosphoglycerate mutase: SYN_01002; 2,3-bisphosphoglycerate-independent phosphoglycerate mutase: SYN_00621, SYN_00891, SYN_02641.
(9) 2-Phospho-D-glycerate <=> Phosphoenolpyruvate. 2-Phospho-D-glycerate <=> Phosphoenolpyruvate + H2O (R00658, EC 4.2.1.11). Catalysed by enolase 1/2/3: SYN_01733.
(10) Phosphoenolpyruvate <=> Pyruvate. ATP + Pyruvate <=> ADP + Phosphoenolpyruvate (R00200, EC 2.7.1.40). Catalysed by pyruvate kinase: SYN_02952.

Lysine biosynthesis, DAP aminotransferase pathway, aspartate => lysine (module M00527, complete in this genome):
(1) L-Aspartate <=> 4-Phospho-L-aspartate. ATP + L-Aspartate <=> ADP + 4-Phospho-L-aspartate (R00480, EC 2.7.2.4). Catalysed by aspartate kinase: SYN_02781.
(2) 4-Phospho-L-aspartate <=> L-Aspartate 4-semialdehyde. L-Aspartate 4-semialdehyde + Orthophosphate + NADP+ <=> 4-Phospho-L-aspartate + NADPH + H+ (R02291, EC 1.2.1.11). Catalysed by aspartate-semialdehyde dehydrogenase: SYN_00911.
(3) L-Aspartate 4-semialdehyde <=> (2S,4S)-4-Hydroxy-2,3,4,5-tetrahydrodipicolinate. L-Aspartate 4-semialdehyde + Pyruvate <=> (2S,4S)-4-Hydroxy-2,3,4,5-tetrahydrodipicolinate + H2O (R10147, EC 4.3.3.7). Catalysed by 4-hydroxy-tetrahydrodipicolinate synthase: SYN_02161.
(4) (2S,4S)-4-Hydroxy-2,3,4,5-tetrahydrodipicolinate <=> 2,3,4,5-Tetrahydrodipicolinate. 2,3,4,5-Tetrahydrodipicolinate + NAD+ + H2O <=> (2S,4S)-4-Hydroxy-2,3,4,5-tetrahydrodipicolinate + NADH + H+ (R04198, EC 1.17.1.8). Catalysed by 4-hydroxy-tetrahydrodipicolinate reductase: SYN_02162. Alternatively: 2,3,4,5-Tetrahydrodipicolinate + NADP+ + H2O <=> (2S,4S)-4-Hydroxy-2,3,4,5-tetrahydrodipicolinate + NADPH + H+ (R04199, EC 1.17.1.8). Catalysed by 4-hydroxy-tetrahydrodipicolinate reductase: SYN_02162.
(5) 2,3,4,5-Tetrahydrodipicolinate <=> LL-2,6-Diaminoheptanedioate. LL-2,6-Diaminoheptanedioate + 2-Oxoglutarate <=> 2,3,4,5-Tetrahydrodipicolinate + L-Glutamate + H2O (R07613, EC 2.6.1.83). Catalysed by LL-diaminopimelate aminotransferase: SYN_00168.
(6) LL-2,6-Diaminoheptanedioate <=> meso-2,6-Diaminoheptanedioate (R02735, EC 5.1.1.7). Catalysed by diaminopimelate epimerase: SYN_00169, SYN_00706.
(7) meso-2,6-Diaminoheptanedioate <=> L-Lysine. meso-2,6-Diaminoheptanedioate <=> L-Lysine + CO2 (R00451, EC 4.1.1.20). Catalysed by diaminopimelate decarboxylase: SYN_02160.

Gluconeogenesis, oxaloacetate => fructose-6P (module M00003, complete in this genome):
(1) Oxaloacetate <=> Phosphoenolpyruvate. ATP + Oxaloacetate <=> ADP + Phosphoenolpyruvate + CO2 (R00341, EC 4.1.1.49). Catalysed by phosphoenolpyruvate carboxykinase (ATP): SYN_02086.
(2) Phosphoenolpyruvate <=> 2-Phospho-D-glycerate. Reaction R00658 (SYN_01733), as in step 9 of module M00001.
(3) 2-Phospho-D-glycerate <=> 3-Phospho-D-glycerate. Reaction R01518 (SYN_01002, SYN_00621, SYN_00891, SYN_02641), as in step 8 of module M00001.
(4) 3-Phospho-D-glycerate <=> 3-Phospho-D-glyceroyl phosphate. Reaction R01512 (SYN_01396), as in step 7 of module M00001.
(5) 3-Phospho-D-glyceroyl phosphate <=> D-Glyceraldehyde 3-phosphate. Reaction R01061 (SYN_01810), as in step 6 of module M00001.
(6) D-Glyceraldehyde 3-phosphate <=> Glycerone phosphate. Reaction R01015 (SYN_03790), as in step 5 of module M00001.
(7) Glycerone phosphate + D-Glyceraldehyde 3-phosphate <=> D-Fructose 1,6-bisphosphate. Reaction R01068 (SYN_02232, SYN_00557, SYN_02954), as in step 4 of module M00001.
(8) D-Fructose 1,6-bisphosphate <=> D-Fructose 6-phosphate. D-Fructose 1,6-bisphosphate + H2O <=> D-Fructose 6-phosphate + Orthophosphate (R00762, EC 3.1.3.11). Catalysed by fructose 1,6-bisphosphate aldolase/phosphatase: SYN_02232; fructose-1,6-bisphosphatase I: SYN_01924.

PreQ1 biosynthesis, GTP => 7-Aminomethyl-7-deazaguanine (module M00988, complete in this genome):
(1) GTP <=> Formamidopyrimidine nucleoside triphosphate. GTP + H2O <=> Formamidopyrimidine nucleoside triphosphate (R00428, EC 3.5.4.16). Catalysed by GTP cyclohydrolase IB: SYN_01308.
(2) Formamidopyrimidine nucleoside triphosphate <=> 2,5-Diaminopyrimidine nucleoside triphosphate. Formamidopyrimidine nucleoside triphosphate + H2O <=> 2,5-Diaminopyrimidine nucleoside triphosphate + Formate (R05046, EC 3.5.4.16). Catalysed by GTP cyclohydrolase IB: SYN_01308.
(3) 2,5-Diaminopyrimidine nucleoside triphosphate <=> 2,5-Diamino-6-(5'-triphosphoryl-3',4'-trihydroxy-2'-oxopentyl)-amino-4-oxopyrimidine (R05048, EC 3.5.4.16). Catalysed by GTP cyclohydrolase IB: SYN_01308.
(4) 2,5-Diamino-6-(5'-triphosphoryl-3',4'-trihydroxy-2'-oxopentyl)-amino-4-oxopyrimidine <=> 7,8-Dihydroneopterin 3'-triphosphate. 7,8-Dihydroneopterin 3'-triphosphate + H2O <=> 2,5-Diamino-6-(5'-triphosphoryl-3',4'-trihydroxy-2'-oxopentyl)-amino-4-oxopyrimidine (R04639, EC 3.5.4.16). Catalysed by GTP cyclohydrolase IB: SYN_01308.
(5) 7,8-Dihydroneopterin 3'-triphosphate <=> 6-Carboxy-5,6,7,8-tetrahydropterin. 7,8-Dihydroneopterin 3'-triphosphate + H2O <=> 6-Carboxy-5,6,7,8-tetrahydropterin + Acetaldehyde + Triphosphate (R09959, EC 4.1.2.50). Catalysed by 6-pyruvoyltetrahydropterin/6-carboxytetrahydropterin synthase: SYN_01559.
(6) 6-Carboxy-5,6,7,8-tetrahydropterin <=> 7-Carboxy-7-carbaguanine. 6-Carboxy-5,6,7,8-tetrahydropterin <=> 7-Carboxy-7-carbaguanine + Ammonia (R10002, EC 4.3.99.3). Catalysed by 7-carboxy-7-deazaguanine synthase: SYN_01560.
(7) 7-Carboxy-7-carbaguanine <=> 7-Cyano-7-carbaguanine. 2 ATP + Ammonia + 7-Carboxy-7-carbaguanine <=> 2 AMP + 2 Diphosphate + 7-Cyano-7-carbaguanine (R09978, EC 6.3.4.20). Catalysed by 7-cyano-7-deazaguanine synthase: SYN_01561.
(8) 7-Cyano-7-carbaguanine <=> 7-Aminomethyl-7-carbaguanine. 7-Aminomethyl-7-carbaguanine + 2 NADP+ <=> 7-Cyano-7-carbaguanine + 2 NADPH + 2 H+ (R07605, EC 1.7.1.13). Catalysed by 7-cyano-7-deazaguanine reductase: SYN_01967.

Shikimate pathway, phosphoenolpyruvate + erythrose-4P => chorismate (module M00022, complete in this genome):
(1) Phosphoenolpyruvate + D-Erythrose 4-phosphate <=> 2-Dehydro-3-deoxy-D-arabino-heptonate 7-phosphate. Phosphoenolpyruvate + D-Erythrose 4-phosphate + H2O <=> 2-Dehydro-3-deoxy-D-arabino-heptonate 7-phosphate + Orthophosphate (R01826, EC 2.5.1.54). Catalysed by 3-deoxy-7-phosphoheptulonate synthase: SYN_02256; 3-deoxy-7-phosphoheptulonate synthase: SYN_01300, SYN_01940.
(2) 2-Dehydro-3-deoxy-D-arabino-heptonate 7-phosphate <=> 3-Dehydroquinate. 2-Dehydro-3-deoxy-D-arabino-heptonate 7-phosphate <=> 3-Dehydroquinate + Orthophosphate (R03083, EC 4.2.3.4). Catalysed by 3-dehydroquinate synthase: SYN_01939.
(3) 3-Dehydroquinate <=> 3-Dehydroshikimate. 3-Dehydroquinate <=> 3-Dehydroshikimate + H2O (R03084, EC 4.2.1.10). Catalysed by 3-dehydroquinate dehydratase I: SYN_01938.
(4) 3-Dehydroshikimate <=> Shikimate. Shikimate + NADP+ <=> 3-Dehydroshikimate + NADPH + H+ (R02413, EC 1.1.1.25). Catalysed by shikimate dehydrogenase: SYN_01937.
(5) Shikimate <=> Shikimate 3-phosphate. ATP + Shikimate <=> ADP + Shikimate 3-phosphate (R02412, EC 2.7.1.71). Catalysed by shikimate kinase: SYN_01935.
(6) Shikimate 3-phosphate <=> 5-O-(1-Carboxyvinyl)-3-phosphoshikimate. Phosphoenolpyruvate + Shikimate 3-phosphate <=> Orthophosphate + 5-O-(1-Carboxyvinyl)-3-phosphoshikimate (R03460, EC 2.5.1.19). Catalysed by 3-phosphoshikimate 1-carboxyvinyltransferase: SYN_01936.
(7) 5-O-(1-Carboxyvinyl)-3-phosphoshikimate <=> Chorismate. 5-O-(1-Carboxyvinyl)-3-phosphoshikimate <=> Chorismate + Orthophosphate (R01714, EC 4.2.3.5). Catalysed by chorismate synthase: SYN_01934.

Citrate cycle, first carbon oxidation, oxaloacetate => 2-oxoglutarate (module M00010, complete in this genome):
(1) Oxaloacetate + Acetyl-CoA <=> Citrate. Citrate + CoA <=> Acetyl-CoA + H2O + Oxaloacetate (R00351, EC 2.3.3.3). Catalysed by citrate (Re)-synthase: SYN_02536.
(2) Citrate <=> Isocitrate. Citrate <=> cis-Aconitate + H2O (R01325, EC 4.2.1.3). Catalysed by aconitate hydratase: SYN_01409. Then: Isocitrate <=> cis-Aconitate + H2O (R01900, EC 4.2.1.3). Catalysed by aconitate hydratase: SYN_01409. Alternatively: Citrate <=> Isocitrate (R01324, EC 4.2.1.3). Catalysed by aconitate hydratase: SYN_01409.
(3) Isocitrate <=> 2-Oxoglutarate. Isocitrate + NADP+ <=> Oxalosuccinate + NADPH + H+ (R01899, EC 1.1.1.42). Catalysed by isocitrate dehydrogenase: SYN_01410. Then: Oxalosuccinate <=> 2-Oxoglutarate + CO2 (R00268, EC 1.1.1.42). Catalysed by isocitrate dehydrogenase: SYN_01410. Alternatively: Isocitrate + NADP+ <=> 2-Oxoglutarate + CO2 + NADPH + H+ (R00267, EC 1.1.1.42). Catalysed by isocitrate dehydrogenase: SYN_01410.

UDP-MurNAc biosynthesis, Fru-6P => UDP-MurNAc (module M00995, complete in this genome):
(1) D-Fructose 6-phosphate <=> D-Glucosamine 6-phosphate. L-Glutamine + D-Fructose 6-phosphate <=> L-Glutamate + D-Glucosamine 6-phosphate (R00768, EC 2.6.1.16). Catalysed by glutamine---fructose-6-phosphate transaminase (isomerizing): SYN_01896, SYN_02923.
(2) D-Glucosamine 6-phosphate <=> alpha-D-Glucosamine 1-phosphate. alpha-D-Glucosamine 1-phosphate <=> D-Glucosamine 6-phosphate (R02060, EC 5.4.2.10). Catalysed by phosphoglucosamine mutase: SYN_02959.
(3) alpha-D-Glucosamine 1-phosphate <=> N-Acetyl-alpha-D-glucosamine 1-phosphate. Acetyl-CoA + alpha-D-Glucosamine 1-phosphate <=> CoA + N-Acetyl-alpha-D-glucosamine 1-phosphate (R05332, EC 2.3.1.157). Catalysed by bifunctional UDP-N-acetylglucosamine pyrophosphorylase / glucosamine-1-phosphate N-acetyltransferase: SYN_02960.
(4) N-Acetyl-alpha-D-glucosamine 1-phosphate <=> UDP-N-acetyl-alpha-D-glucosamine. UTP + N-Acetyl-alpha-D-glucosamine 1-phosphate <=> Diphosphate + UDP-N-acetyl-alpha-D-glucosamine (R00416, EC 2.7.7.23). Catalysed by bifunctional UDP-N-acetylglucosamine pyrophosphorylase / glucosamine-1-phosphate N-acetyltransferase: SYN_02960; UDP-N-acetylglucosamine pyrophosphorylase: SYN_02437.
(5) UDP-N-acetyl-alpha-D-glucosamine <=> UDP-N-acetyl-3-(1-carboxyvinyl)-D-glucosamine. Phosphoenolpyruvate + UDP-N-acetyl-alpha-D-glucosamine <=> UDP-N-acetyl-3-(1-carboxyvinyl)-D-glucosamine + Orthophosphate (R00660, EC 2.5.1.7). Catalysed by UDP-N-acetylglucosamine 1-carboxyvinyltransferase: SYN_01793.
(6) UDP-N-acetyl-3-(1-carboxyvinyl)-D-glucosamine <=> UDP-N-acetylmuramate. UDP-N-acetylmuramate + NAD+ <=> UDP-N-acetyl-3-(1-carboxyvinyl)-D-glucosamine + NADH + H+ (R03191, EC 1.3.1.98). Catalysed by UDP-N-acetylmuramate dehydrogenase: SYN_01748. Alternatively: UDP-N-acetylmuramate + NADP+ <=> UDP-N-acetyl-3-(1-carboxyvinyl)-D-glucosamine + NADPH + H+ (R03192, EC 1.3.1.98). Catalysed by UDP-N-acetylmuramate dehydrogenase: SYN_01748.

Tryptophan biosynthesis, chorismate => tryptophan (module M00023, complete in this genome):
(1) Chorismate <=> Anthranilate. Chorismate + Ammonia <=> Anthranilate + Pyruvate + H2O (R00985, EC 4.1.3.27). Catalysed by anthranilate synthase component I: SYN_01947; anthranilate synthase component II: SYN_01946. Alternatively: Chorismate + L-Glutamine <=> Anthranilate + Pyruvate + L-Glutamate (R00986, EC 4.1.3.27). Catalysed by anthranilate synthase component I: SYN_01947; anthranilate synthase component II: SYN_01946.
(2) Anthranilate <=> N-(5-Phospho-D-ribosyl)anthranilate. N-(5-Phospho-D-ribosyl)anthranilate + Diphosphate <=> Anthranilate + 5-Phospho-alpha-D-ribose 1-diphosphate (R01073, EC 2.4.2.18). Catalysed by anthranilate phosphoribosyltransferase: SYN_01945, SYN_02590.
(3) N-(5-Phospho-D-ribosyl)anthranilate <=> 1-(2-Carboxyphenylamino)-1-deoxy-D-ribulose 5-phosphate (R03509, EC 5.3.1.24). Catalysed by phosphoribosylanthranilate isomerase: SYN_01943, SYN_02481, SYN_02592.
(4) 1-(2-Carboxyphenylamino)-1-deoxy-D-ribulose 5-phosphate <=> Indoleglycerol phosphate. 1-(2-Carboxyphenylamino)-1-deoxy-D-ribulose 5-phosphate <=> Indoleglycerol phosphate + CO2 + H2O (R03508, EC 4.1.1.48). Catalysed by indole-3-glycerol phosphate synthase: SYN_01944, SYN_02591.
(5) Indoleglycerol phosphate <=> L-Tryptophan. L-Serine + Indoleglycerol phosphate <=> L-Tryptophan + D-Glyceraldehyde 3-phosphate + H2O (R02722, EC 4.2.1.20). Catalysed by tryptophan synthase alpha chain: SYN_01941; tryptophan synthase beta chain: SYN_01942; tryptophan synthase beta chain: SYN_01988.

Ornithine biosynthesis, glutamate => ornithine (module M00028, complete in this genome):
(1) L-Glutamate <=> N-Acetyl-L-glutamate. Acetyl-CoA + L-Glutamate <=> CoA + N-Acetyl-L-glutamate (R00259, EC 2.3.1.1). Catalysed by amino-acid N-acetyltransferase: SYN_02861; glutamate N-acetyltransferase / amino-acid N-acetyltransferase: SYN_01035.
(2) N-Acetyl-L-glutamate <=> N-Acetyl-L-glutamate 5-phosphate. ATP + N-Acetyl-L-glutamate <=> ADP + N-Acetyl-L-glutamate 5-phosphate (R02649, EC 2.7.2.8). Catalysed by acetylglutamate kinase: SYN_02154.
(3) N-Acetyl-L-glutamate 5-phosphate <=> N-Acetyl-L-glutamate 5-semialdehyde. N-Acetyl-L-glutamate 5-semialdehyde + Orthophosphate + NADP+ <=> N-Acetyl-L-glutamate 5-phosphate + NADPH + H+ (R03443, EC 1.2.1.38). Catalysed by N-acetyl-gamma-glutamyl-phosphate reductase: SYN_00234.
(4) N-Acetyl-L-glutamate 5-semialdehyde <=> N-Acetylornithine. N-Acetylornithine + 2-Oxoglutarate <=> N-Acetyl-L-glutamate 5-semialdehyde + L-Glutamate (R02283, EC 2.6.1.11). Catalysed by acetylornithine/N-succinyldiaminopimelate aminotransferase: SYN_00570, SYN_02155.
(5) N-Acetylornithine <=> L-Ornithine. N-Acetylornithine + H2O <=> Acetate + L-Ornithine (R00669, EC 3.5.1.16). Catalysed by acetylornithine deacetylase: SYN_00326. Alternatively: N-Acetylornithine + L-Glutamate <=> L-Ornithine + N-Acetyl-L-glutamate (R02282, EC 2.3.1.35). Catalysed by glutamate N-acetyltransferase / amino-acid N-acetyltransferase: SYN_01035.

Pentose phosphate pathway, non-oxidative phase, fructose-6P => ribose-5P (module M00007, complete in this genome):
(1) D-Fructose 6-phosphate + D-Glyceraldehyde 3-phosphate <=> D-Erythrose 4-phosphate + D-Xylulose 5-phosphate (R01067, EC 2.2.1.1). Catalysed by transketolase: SYN_01447.
(2) D-Erythrose 4-phosphate + D-Fructose 6-phosphate <=> Sedoheptulose 7-phosphate + D-Glyceraldehyde 3-phosphate. Sedoheptulose 7-phosphate + D-Glyceraldehyde 3-phosphate <=> D-Erythrose 4-phosphate + D-Fructose 6-phosphate (R08575, EC 2.2.1.2). Catalysed by transaldolase: SYN_02165.
(3) Sedoheptulose 7-phosphate + D-Glyceraldehyde 3-phosphate <=> D-Ribose 5-phosphate + D-Xylulose 5-phosphate (R01641, EC 2.2.1.1). Catalysed by transketolase: SYN_01447.
(4) D-Xylulose 5-phosphate <=> D-Ribulose 5-phosphate. D-Ribulose 5-phosphate <=> D-Xylulose 5-phosphate (R01529, EC 5.1.3.1). Catalysed by ribulose-phosphate 3-epimerase: SYN_01763.
(5) D-Ribulose 5-phosphate <=> D-Ribose 5-phosphate. D-Ribose 5-phosphate <=> D-Ribulose 5-phosphate (R01056, EC 5.3.1.6). Catalysed by ribose 5-phosphate isomerase B: SYN_02366.

Coenzyme A biosynthesis, pantothenate => CoA (module M00120, complete in this genome):
(1) Pantothenate <=> D-4'-Phosphopantothenate. ATP + Pantothenate <=> ADP + D-4'-Phosphopantothenate (R03018, EC 2.7.1.33). Catalysed by type III pantothenate kinase: SYN_02883.
(2) D-4'-Phosphopantothenate <=> (R)-4'-Phosphopantothenoyl-L-cysteine. CTP + D-4'-Phosphopantothenate + L-Cysteine <=> CMP + Diphosphate + (R)-4'-Phosphopantothenoyl-L-cysteine (R04231, EC 6.3.2.5). Catalysed by phosphopantothenoylcysteine decarboxylase / phosphopantothenate---cysteine ligase: SYN_02177.
(3) (R)-4'-Phosphopantothenoyl-L-cysteine <=> Pantetheine 4'-phosphate. (R)-4'-Phosphopantothenoyl-L-cysteine <=> Pantetheine 4'-phosphate + CO2 (R03269, EC 4.1.1.36). Catalysed by phosphopantothenoylcysteine decarboxylase / phosphopantothenate---cysteine ligase: SYN_02177.
(4) Pantetheine 4'-phosphate <=> Dephospho-CoA. ATP + Pantetheine 4'-phosphate <=> Diphosphate + Dephospho-CoA (R03035, EC 2.7.7.3). Catalysed by pantetheine-phosphate adenylyltransferase: SYN_00909.
(5) Dephospho-CoA <=> CoA. ATP + Dephospho-CoA <=> ADP + CoA (R00130, EC 2.7.1.24). Catalysed by dephospho-CoA kinase: SYN_02876.

Biotin biosynthesis, pimeloyl-ACP/CoA => biotin (module M00123, complete in this genome):
(1) Pimeloyl-[acyl-carrier protein] <=> 8-Amino-7-oxononanoate. Pimeloyl-[acyl-carrier protein] + L-Alanine <=> 8-Amino-7-oxononanoate + Acyl-carrier protein + CO2 (R10124, EC 2.3.1.47). Catalysed by 8-amino-7-oxononanoate synthase: SYN_02568.
(2) New starting compound: Pimeloyl-CoA <=> 8-Amino-7-oxononanoate. Pimeloyl-CoA + L-Alanine <=> 8-Amino-7-oxononanoate + CoA + CO2 (R03210, EC 2.3.1.47). Catalysed by 8-amino-7-oxononanoate synthase: SYN_02568.
(3) 8-Amino-7-oxononanoate <=> 7,8-Diaminononanoate. S-Adenosyl-L-methionine + 8-Amino-7-oxononanoate <=> S-Adenosyl-4-methylthio-2-oxobutanoate + 7,8-Diaminononanoate (R03231, EC 2.6.1.62). Catalysed by adenosylmethionine---8-amino-7-oxononanoate aminotransferase: SYN_02563.
(4) 7,8-Diaminononanoate <=> Dethiobiotin. ATP + 7,8-Diaminononanoate + CO2 <=> ADP + Orthophosphate + Dethiobiotin (R03182, EC 6.3.3.3). Catalysed by dethiobiotin synthetase: SYN_02569.
(5) Dethiobiotin <=> Biotin. Dethiobiotin + Sulfur donor + 2 S-Adenosyl-L-methionine + 2 e- + 2 H+ <=> Biotin + 2 L-Methionine + 2 5'-Deoxyadenosine (R01078, EC 2.8.1.6). Catalysed by biotin synthase: SYN_00212, SYN_02134.

Molybdenum cofactor biosynthesis, GTP => molybdenum cofactor (module M00880, complete in this genome):
(1) GTP <=> (8S)-3',8-Cyclo-7,8-dihydroguanosine 5'-triphosphate. GTP + S-Adenosyl-L-methionine + Reduced acceptor <=> (8S)-3',8-Cyclo-7,8-dihydroguanosine 5'-triphosphate + 5'-Deoxyadenosine + L-Methionine + Acceptor (R09394, EC 4.1.99.22). Catalysed by GTP 3',8-cyclase: SYN_00381, SYN_01960.
(2) (8S)-3',8-Cyclo-7,8-dihydroguanosine 5'-triphosphate <=> Precursor Z. (8S)-3',8-Cyclo-7,8-dihydroguanosine 5'-triphosphate + H2O <=> Precursor Z + Diphosphate (R11372, EC 4.6.1.17). Catalysed by cyclic pyranopterin monophosphate synthase: SYN_02926.
(3) Precursor Z <=> Molybdopterin. Precursor Z + 2 Thiocarboxy-[sulfur-carrier protein] <=> Molybdopterin + 2 Sulfur-carrier protein (R09395, EC 2.8.1.12). Catalysed by molybdopterin synthase catalytic subunit: SYN_01958.
(4) Molybdopterin <=> Adenylated molybdopterin. ATP + Molybdopterin <=> Diphosphate + Adenylated molybdopterin (R09726, EC 2.7.7.75). Catalysed by molybdopterin adenylyltransferase: SYN_02931.
(5) Adenylated molybdopterin <=> Molybdoenzyme molybdenum cofactor. Adenylated molybdopterin + Molybdate <=> Molybdoenzyme molybdenum cofactor + AMP + H2O (R09735, EC 2.10.1.1). Catalysed by molybdopterin molybdotransferase: SYN_00266, SYN_00267, SYN_00272, SYN_02148.

GDP-D-Rha4N biosynthesis, Fru-6P => GDP-D-Rha4N (module M01006, complete in this genome):
(1) D-Fructose 6-phosphate <=> D-Mannose 6-phosphate. D-Mannose 6-phosphate <=> D-Fructose 6-phosphate (R00772, EC 5.3.1.8). Catalysed by mannose-1-phosphate guanylyltransferase / mannose-6-phosphate isomerase: SYN_03119.
(2) D-Mannose 6-phosphate <=> D-Mannose 1-phosphate (R01818, EC 5.4.2.8). Catalysed by phosphomannomutase / phosphoglucomutase: SYN_00938.
(3) D-Mannose 1-phosphate <=> GDP-mannose. GTP + D-Mannose 1-phosphate <=> Diphosphate + GDP-mannose (R00885, EC 2.7.7.13). Catalysed by mannose-1-phosphate guanylyltransferase: SYN_02903; mannose-1-phosphate guanylyltransferase: SYN_01031; mannose-1-phosphate guanylyltransferase / mannose-6-phosphate isomerase: SYN_03119.
(4) GDP-mannose <=> GDP-4-dehydro-6-deoxy-D-mannose. GDP-mannose <=> GDP-4-dehydro-6-deoxy-D-mannose + H2O (R00888, EC 4.2.1.47). Catalysed by GDPmannose 4,6-dehydratase: SYN_00584.
(5) GDP-4-dehydro-6-deoxy-D-mannose <=> GDP-4-amino-4,6-dideoxy-alpha-D-mannose. GDP-4-amino-4,6-dideoxy-alpha-D-mannose + 2-Oxoglutarate <=> GDP-4-dehydro-6-deoxy-D-mannose + L-Glutamate (R10460, EC 2.6.1.102). Catalysed by perosamine synthetase: SYN_00827.

CMP-KDO biosynthesis, ribulose-5P => CMP-KDO (module M00063, complete in this genome):
(1) D-Ribulose 5-phosphate <=> D-Arabinose 5-phosphate. D-Arabinose 5-phosphate <=> D-Ribulose 5-phosphate (R01530, EC 5.3.1.13). Catalysed by arabinose-5-phosphate isomerase: SYN_00471.
(2) D-Arabinose 5-phosphate <=> 3-Deoxy-D-manno-octulosonate 8-phosphate. 3-Deoxy-D-manno-octulosonate 8-phosphate + Orthophosphate <=> Phosphoenolpyruvate + D-Arabinose 5-phosphate + H2O (R03254, EC 2.5.1.55). Catalysed by 2-dehydro-3-deoxyphosphooctonate aldolase (KDO 8-P synthase): SYN_00950.
(3) 3-Deoxy-D-manno-octulosonate 8-phosphate <=> 3-Deoxy-D-manno-octulosonate. 3-Deoxy-D-manno-octulosonate 8-phosphate + H2O <=> 3-Deoxy-D-manno-octulosonate + Orthophosphate (R03350, EC 3.1.3.45). Catalysed by 3-deoxy-D-manno-octulosonate 8-phosphate phosphatase (KDO 8-P phosphatase): SYN_00949.
(4) 3-Deoxy-D-manno-octulosonate <=> CMP-3-deoxy-D-manno-octulosonate. CTP + 3-Deoxy-D-manno-octulosonate <=> Diphosphate + CMP-3-deoxy-D-manno-octulosonate (R03351, EC 2.7.7.38). Catalysed by 3-deoxy-manno-octulosonate cytidylyltransferase (CMP-KDO synthetase): SYN_02057.

C1-unit interconversion, prokaryotes (module M00140, complete in this genome):
(1) Tetrahydrofolate <=> 5,10-Methylenetetrahydrofolate. 5,10-Methylenetetrahydrofolate + Glycine + H2O <=> Tetrahydrofolate + L-Serine (R00945, EC 2.1.2.1). Catalysed by glycine hydroxymethyltransferase: SYN_02367.
(2) 5,10-Methylenetetrahydrofolate <=> 5,10-Methenyltetrahydrofolate. 5,10-Methylenetetrahydrofolate + NADP+ <=> 5,10-Methenyltetrahydrofolate + NADPH (R01220, EC 1.5.1.5). Catalysed by methylenetetrahydrofolate dehydrogenase (NADP+) / methenyltetrahydrofolate cyclohydrolase: SYN_02873.
(3) 5,10-Methenyltetrahydrofolate <=> 10-Formyltetrahydrofolate. 5,10-Methenyltetrahydrofolate + H2O <=> 10-Formyltetrahydrofolate + H+ (R01655, EC 3.5.4.9). Catalysed by methylenetetrahydrofolate dehydrogenase (NADP+) / methenyltetrahydrofolate cyclohydrolase: SYN_02873.
(4) 10-Formyltetrahydrofolate <=> Tetrahydrofolate. Tetrahydrofolate + Formate + ATP <=> ADP + Orthophosphate + 10-Formyltetrahydrofolate (R00943, EC 6.3.4.3). Catalysed by formate--tetrahydrofolate ligase: SYN_02008.

Leucine biosynthesis, 2-oxoisovalerate => 2-oxoisocaproate (module M00432, complete in this genome):
(1) 3-Methyl-2-oxobutanoic acid + Acetyl-CoA <=> alpha-Isopropylmalate. alpha-Isopropylmalate + CoA <=> Acetyl-CoA + 3-Methyl-2-oxobutanoic acid + H2O (R01213, EC 2.3.3.13). Catalysed by 2-isopropylmalate synthase: SYN_00090, SYN_02194.
(2) alpha-Isopropylmalate => (2R,3S)-3-Isopropylmalate. alpha-Isopropylmalate <=> 2-Isopropylmaleate + H2O (R03968, EC 4.2.1.33). Catalysed by 3-isopropylmalate/(R)-2-methylmalate dehydratase large subunit: SYN_00091; 3-isopropylmalate/(R)-2-methylmalate dehydratase small subunit: SYN_00092. Then: (2R,3S)-3-Isopropylmalate <=> 2-Isopropylmaleate + H2O (R04001, EC 4.2.1.33). Catalysed by 3-isopropylmalate/(R)-2-methylmalate dehydratase large subunit: SYN_00091; 3-isopropylmalate/(R)-2-methylmalate dehydratase small subunit: SYN_00092.
(3) (2R,3S)-3-Isopropylmalate <=> 4-Methyl-2-oxopentanoate. (2R,3S)-3-Isopropylmalate + NAD+ <=> (2S)-2-Isopropyl-3-oxosuccinate + NADH + H+ (R04426, EC 1.1.1.85). Catalysed by 3-isopropylmalate dehydrogenase: SYN_00088. Then: 4-Methyl-2-oxopentanoate + CO2 <=> (2S)-2-Isopropyl-3-oxosuccinate (R01652). Non-enzymatic.

dTDP-L-Rha biosynthesis, Glc-1P => dTDP-L-Rha (module M00793, complete in this genome):
(1) D-Glucose 1-phosphate <=> dTDP-glucose. dTTP + D-Glucose 1-phosphate <=> Diphosphate + dTDP-glucose (R02328, EC 2.7.7.24). Catalysed by glucose-1-phosphate thymidylyltransferase: SYN_02647.
(2) dTDP-glucose <=> dTDP-4-oxo-6-deoxy-D-glucose. dTDP-glucose <=> dTDP-4-oxo-6-deoxy-D-glucose + H2O (R06513, EC 4.2.1.46). Catalysed by dTDP-glucose 4,6-dehydratase: SYN_02866.
(3) dTDP-4-oxo-6-deoxy-D-glucose <=> dTDP-4-dehydro-beta-L-rhamnose (R06514, EC 5.1.3.13). Catalysed by dTDP-4-dehydrorhamnose 3,5-epimerase: SYN_00576, SYN_02650.
(4) dTDP-4-dehydro-beta-L-rhamnose <=> dTDP-L-rhamnose. dTDP-L-rhamnose + NADP+ <=> dTDP-4-dehydro-beta-L-rhamnose + NADPH + H+ (R02777, EC 1.1.1.133). Catalysed by dTDP-4-dehydrorhamnose reductase: SYN_01394.

Thiamine salvage pathway, HMP/HET => TMP (module M00899, complete in this genome):
(1) 5-(2-Hydroxyethyl)-4-methylthiazole <=> 4-Methyl-5-(2-phosphooxyethyl)thiazole. ATP + 5-(2-Hydroxyethyl)-4-methylthiazole <=> ADP + 4-Methyl-5-(2-phosphooxyethyl)thiazole (R04448, EC 2.7.1.50). Catalysed by hydroxyethylthiazole kinase: SYN_00303.
(2) New starting compound: 4-Amino-5-hydroxymethyl-2-methylpyrimidine <=> 4-Amino-2-methyl-5-(phosphooxymethyl)pyrimidine. ATP + 4-Amino-5-hydroxymethyl-2-methylpyrimidine <=> ADP + 4-Amino-2-methyl-5-(phosphooxymethyl)pyrimidine (R03471, EC 2.7.1.49). Catalysed by hydroxymethylpyrimidine/phosphomethylpyrimidine kinase: SYN_01521.
(3) 4-Amino-2-methyl-5-(phosphooxymethyl)pyrimidine <=> 4-Amino-5-hydroxymethyl-2-methylpyrimidine diphosphate. ATP + 4-Amino-2-methyl-5-(phosphooxymethyl)pyrimidine <=> ADP + 4-Amino-5-hydroxymethyl-2-methylpyrimidine diphosphate (R04509, EC 2.7.4.7). Catalysed by hydroxymethylpyrimidine/phosphomethylpyrimidine kinase: SYN_01521.
(4) 4-Amino-5-hydroxymethyl-2-methylpyrimidine diphosphate + 4-Methyl-5-(2-phosphooxyethyl)thiazole <=> Thiamin monophosphate. 4-Amino-5-hydroxymethyl-2-methylpyrimidine diphosphate + 4-Methyl-5-(2-phosphooxyethyl)thiazole <=> Diphosphate + Thiamin monophosphate (R03223, EC 2.5.1.3). Catalysed by thiamine-phosphate pyrophosphorylase: SYN_00302, SYN_00442.

Proline biosynthesis, glutamate => proline (module M00015, complete in this genome):
(1) L-Glutamate <=> L-Glutamyl 5-phosphate. ATP + L-Glutamate <=> ADP + L-Glutamyl 5-phosphate (R00239, EC 2.7.2.11). Catalysed by glutamate 5-kinase: SYN_01350.
(2) L-Glutamyl 5-phosphate <=> L-Glutamate 5-semialdehyde. L-Glutamate 5-semialdehyde + Orthophosphate + NADP+ <=> L-Glutamyl 5-phosphate + NADPH + H+ (R03313, EC 1.2.1.41). Catalysed by glutamate-5-semialdehyde dehydrogenase: SYN_02002.
(3) L-Glutamate 5-semialdehyde <=> (S)-1-Pyrroline-5-carboxylate. L-Glutamate 5-semialdehyde <=> (S)-1-Pyrroline-5-carboxylate + H2O (R03314). Non-enzymatic.
(4) (S)-1-Pyrroline-5-carboxylate <=> L-Proline. L-Proline + NADP+ <=> (S)-1-Pyrroline-5-carboxylate + NADPH + H+ (R01251, EC 1.5.1.2). Catalysed by pyrroline-5-carboxylate reductase: SYN_02197.

Phosphatidylethanolamine (PE) biosynthesis, PA => PS => PE (module M00093, complete in this genome):
(1) Phosphatidate <=> CDP-diacylglycerol. CTP + Phosphatidate <=> Diphosphate + CDP-diacylglycerol (R01799, EC 2.7.7.41). Catalysed by phosphatidate cytidylyltransferase: SYN_00917.
(2) CDP-diacylglycerol <=> Phosphatidylserine. CDP-diacylglycerol + L-Serine <=> CMP + Phosphatidylserine (R01800, EC 2.7.8.8). Catalysed by CDP-diacylglycerol---serine O-phosphatidyltransferase: SYN_00912.
(3) Phosphatidylserine <=> Phosphatidylethanolamine. Phosphatidylserine <=> Phosphatidylethanolamine + CO2 (R02055, EC 4.1.1.65). Catalysed by phosphatidylserine decarboxylase: SYN_00913.

Arginine biosynthesis, ornithine => arginine (module M00844, complete in this genome):
(1) Carbamoyl phosphate + L-Ornithine <=> L-Citrulline. Carbamoyl phosphate + L-Ornithine <=> Orthophosphate + L-Citrulline (R01398, EC 2.1.3.3). Catalysed by ornithine carbamoyltransferase: SYN_02156.
(2) L-Citrulline + L-Aspartate <=> N-(L-Arginino)succinate. ATP + L-Citrulline + L-Aspartate <=> AMP + Diphosphate + N-(L-Arginino)succinate (R01954, EC 6.3.4.5). Catalysed by argininosuccinate synthase: SYN_01390, SYN_02157.
(3) N-(L-Arginino)succinate <=> L-Arginine + Fumarate. N-(L-Arginino)succinate <=> Fumarate + L-Arginine (R01086, EC 4.3.2.1). Catalysed by argininosuccinate lyase: SYN_02158.

Heme biosynthesis, archaea, siroheme => heme (module M00847, complete in this genome):
(1) Siroheme <=> 12,18-Didecarboxysiroheme. Siroheme <=> 12,18-Didecarboxysiroheme + 2 CO2 (R12000, EC 4.1.1.111). Catalysed by siroheme decarboxylase: SYN_02265.
(2) 12,18-Didecarboxysiroheme <=> Fe-coproporphyrin III (R12001). Catalysed by Fe-coproporphyrin III synthase: SYN_02268.
(3) Fe-coproporphyrin III <=> Heme. Fe-coproporphyrin III + 2 S-Adenosyl-L-methionine <=> Heme + 2 CO2 + 2 5'-Deoxyadenosine + 2 L-Methionine (R12002, EC 1.3.98.6). Catalysed by AdoMet-dependent heme synthase: SYN_02266.

Cysteine biosynthesis, serine => cysteine (module M00021, complete in this genome):
(1) L-Serine <=> O-Acetyl-L-serine. L-Serine + Acetyl-CoA <=> O-Acetyl-L-serine + CoA (R00586, EC 2.3.1.30). Catalysed by serine O-acetyltransferase: SYN_01257.
(2) O-Acetyl-L-serine + Hydrogen sulfide <=> L-Cysteine. O-Acetyl-L-serine + Hydrogen sulfide <=> L-Cysteine + Acetate (R00897, EC 2.5.1.47). Catalysed by cysteine synthase: SYN_00446, SYN_01253.

UDP-GlcA/GalA biosynthesis, UDP-Glc => UDP-GlcA => UDP-GalA (module M00999, complete in this genome):
(1) UDP-glucose <=> UDP-glucuronate. UDP-glucose + H2O + 2 NAD+ <=> UDP-glucuronate + 2 NADH + 2 H+ (R00286, EC 1.1.1.22). Catalysed by UDPglucose 6-dehydrogenase: SYN_00532.
(2) UDP-glucuronate <=> UDP-D-galacturonate (R01385, EC 5.1.3.6). Catalysed by UDP-glucuronate 4-epimerase: SYN_01112.

De novo purine biosynthesis, PRPP + glutamine => IMP (module M00048, partly present):
(1) 5-Phospho-alpha-D-ribose 1-diphosphate + L-Glutamine <=> 5-Phosphoribosylamine. 5-Phosphoribosylamine + Diphosphate + L-Glutamate <=> L-Glutamine + 5-Phospho-alpha-D-ribose 1-diphosphate + H2O (R01072, EC 2.4.2.14). Catalysed by amidophosphoribosyltransferase: SYN_00907, SYN_01624.
